One subsystem of filtered-Reactions.tbl (DriesClose/Validation-PaRMMoSaHN), a genome-scale metabolic model of an organism or community that the file does not name: 24 reactions and 2 genes.

reaction | equation | compartment | EC | gene rule | PMID
Succinyl-CoA:acetyl-CoA C-acyltransferase | CoA + 3-Oxoadipyl-CoA => Acetyl-CoA + Succinyl-CoA | cytosol | 2.3.1.9, 2.3.1.16 | OCPOBL_18985 | -
acetyl-CoA:propanoyl-CoA 2-C-acetyltransferase | Acetyl-CoA + Propionyl-CoA <=> CoA + 2-Methylacetoacetyl-CoA | cytosol | 2.3.1.9, 2.3.1.16 | OCPOBL_18985 | -
butanoyl-CoA:acetyl-CoA C-butanoyltransferase | Acetyl-CoA + Butyryl-CoA <=> CoA + 3-Oxohexanoyl-CoA | cytosol | 2.3.1.9, 2.3.1.16 | OCPOBL_18985 | -
Octanoyl-CoA:acetyl-CoA C-acyltransferase | Acetyl-CoA + Octanoyl-CoA <=> CoA + 3-Oxodecanoyl-CoA | cytosol | 2.3.1.9, 2.3.1.16 | OCPOBL_18985 | -
myristoyl-CoA:acetylCoA C-myristoyltransferase | Acetyl-CoA + Myristoyl-CoA <=> CoA + 3-Oxopalmitoyl-CoA | cytosol | 2.3.1.9, 2.3.1.16 | OCPOBL_18985 | -
Decanoyl-CoA:acetyl-CoA C-acyltransferase | Acetyl-CoA + Decanoyl-CoA <=> CoA + 3-Oxododecanoyl-CoA | cytosol | 2.3.1.9, 2.3.1.16 | OCPOBL_18985 | -
Hexanoyl-CoA:acetyl-CoA C-acyltransferase | Acetyl-CoA + Hexanoyl-CoA <=> CoA + 3-Oxooctanoyl-CoA | cytosol | 2.3.1.9, 2.3.1.16 | OCPOBL_18985 | -
rxn03796 | CoA + Benzoyl acetyl-CoA <=> H+ + Acetyl-CoA + Benzoyl-CoA | cytosol | 2.3.1.9, 2.3.1.16 | OCPOBL_18985 | -
Acyl-CoA:acetyl-CoA C-acyltransferase | Acetyl-CoA + Acyl-CoA <=> CoA + 3-Oxoacyl-CoA | cytosol | 2.3.1.9, 2.3.1.16 | OCPOBL_18985 | -
Lauroyl-CoA:acetyl-CoA C-acyltransferase | Acetyl-CoA + Lauroyl-CoA <=> CoA + 3-Oxotetradecanoyl-CoA | cytosol | 2.3.1.9, 2.3.1.16 | OCPOBL_18985 | -
rxn07681 | Acetyl-CoA + OPC6-CoA <=> CoA + 3-Oxo-OPC8-CoA | cytosol | 2.3.1.9, 2.3.1.16 | OCPOBL_18985 | -
rxn07685 | Acetyl-CoA + OPC4-CoA <=> CoA + 3-Oxo-OPC6-CoA | cytosol | 2.3.1.9, 2.3.1.16 | OCPOBL_18985 | -
rxn07689 | Acetyl-CoA + (+)-7-Isojasmonic acid CoA <=> CoA + 3-Oxo-OPC4-CoA | cytosol | 2.3.1.9, 2.3.1.16 | OCPOBL_18985 | -
rxn07727 | Acetyl-CoA + (4Z,7Z,10Z,13Z,16Z,19Z)-Docosahexaenoyl-CoA <=> CoA + (6Z,9Z,12Z,15Z,18Z,21Z)-3-Oxotetracosahexa-6,9,12,15,18,21-enoyl-CoA | cytosol | 2.3.1.9, 2.3.1.16 | OCPOBL_18985 | -
rxn07743 | Acetyl-CoA + (4Z,7Z,10Z,13Z,16Z)-Docosapentaenoyl-CoA <=> CoA + (6Z,9Z,12Z,15Z,18Z)-3-Oxotetracosapenta-6,9,12,15,18-enoyl-CoA | cytosol | 2.3.1.9, 2.3.1.16 | OCPOBL_18985 | -
7-methyl-3-oxo-6-octenoyl-CoA:acetyl-CoA C-acyltransferase | CoA + 7-Methyl-3-oxo-6-octenoyl-CoA <=> Acetyl-CoA + 5-Methylhex-4-enoyl-CoA | cytosol | 2.3.1.9, 2.3.1.16 | OCPOBL_18985 | -
3-methylcrotonyl-CoA:acetyl-CoA C-acyltransferase | CoA + 5-Methyl-3-oxo-4-hexenoyl-CoA <=> H+ + Acetyl-CoA + Dimethylacryloyl-CoA | cytosol | 2.3.1.9, 2.3.1.16 | OCPOBL_18985 | -
acetyl-CoA C-acyltransferase, putative / 3-ketoacyl-CoA thiolase, putative | CoA + 3alpha,7alpha-Dihydroxy-5beta-24-oxocholestanoyl-CoA => Propionyl-CoA + Chenodeoxyglycocholoyl-CoA | cytosol | 2.3.1.9, 2.3.1.16 | OCPOBL_18985 | -
3-ketoacyl-CoA thiolase | CoA + 3-Oxostearoyl-CoA => H+ + Acetyl-CoA + Palmitoyl-CoA | cytosol | 2.3.1.9, 2.3.1.16 | OCPOBL_18985 | -
acyl-CoA oxidase (hexadecanoyl-CoA), peroxisomal | O2 + Palmitoyl-CoA => H2O2 + (2E)-Hexadecenoyl-CoA | cytosol | 1.3.3.6 | OCPOBL_03355 | -
acyl-CoA oxidase (octadecanoyl-CoA), peroxisomal | H+ + O2 + strcoa => H2O2 + (2E)-Octadecenoyl-CoA | cytosol | 1.3.3.6 | OCPOBL_03355 | -
acyl-CoA oxidase | O2 + Myristoyl-CoA => H2O2 + (2E)-Tetradecenoyl-CoA | cytosol | 1.3.3.6 | OCPOBL_03355 | -
acyl-CoA oxidase (dodecanoyl-CoA), peroxisomal | O2 + Lauroyl-CoA => H2O2 + (2E)-Dodecenoyl-CoA | cytosol | 1.3.3.6 | OCPOBL_03355 | -
acyl-CoA oxidase (decanoyl-CoA), peroxisomal | O2 + Decanoyl-CoA => H2O2 + (2E)-Decenoyl-CoA | cytosol | 1.3.3.6 | OCPOBL_03355 | -

Genes: OCPOBL_18985, OCPOBL_03355

Subsystem: 10-trans-heptadecenoyl-CoA degradation (reductase-dependent, yeast)